De Novo Triacylglycerol Biosynthesis TG(20:0/8:0/i-20:0) (SMP0033921, PW034823)

Organism: Homo sapiens
Category: Metabolic

Description
A triglyceride (TG, triacylglycerol, TAG, or triacylglyceride) is an ester derived from glycerol and three fatty acids. Triglycerides are the main constituents of body fat in humans and other animals, as well as vegetable fat. They are also present in the blood to enable the bidirectional transference of adipose fat and blood glucose from the liver, and are a major component of human skin oils. (Wikipedia) De novo biosynthesis of triglycerides is also known as the phosphatidic acid pathway, and it is mainly associated with the liver and adipose tissue. All membrane-localized enzymes are coloured dark green in the image. First, dihydroxyacetone phosphate (or glycerone phosphate) from glycolysis is used by the cytosolic enzyme glycerol-3-phosphate dehydrogenase [NAD(+)] to synthesize sn-glycerol 3-phosphate. Second, the mitochondrial outer membrane enzyme glycerol-3-phosphate acyltransferase esterifies an acyl-group to the sn-1 position of sn-glycerol 3-phosphate to form 1-acyl-sn-glycerol 3-phosphate (lysophosphatidic acid or LPA). The next three steps are localized to the endoplasmic reticulum membrane. The enzyme 1-acyl-sn-glycerol-3-phosphate acyltransferase converts LPA into phosphatidic acid (1,2-diacyl-sn-glycerol 3-phosphate) by esterifying an acyl-group to the sn-2 position of the glycerol backbone. Next, magnesium-dependent phosphatidate phosphatase catalyzes the conversion of phosphatidic acid into diacylglycerol. Last, the enzyme diacylglycerol O-acyltransferase synthesizes triacylglycerol from diacylglycerol and a fatty acyl-CoA.

Reactions and transport
1. NADH + Dihydroxyacetone phosphate + Hydrogen Ion => NAD + Glycerol 3-phosphate; enzyme: Glycerol-3-phosphate dehydrogenase [NAD(+)], cytoplasmic (GPD1)
2. Eicosanoyl-CoA + Glycerol 3-phosphate => Coenzyme A + LPA(20:0/0:0); enzyme: Glycerol-3-phosphate acyltransferase 1, mitochondrial (GPAM)
3. LPA(20:0/0:0) + Octanoyl-CoA => Coenzyme A + PA(20:0/8:0); enzyme: 1-acyl-sn-glycerol-3-phosphate acyltransferase alpha (AGPAT1)
4. Water + PA(20:0/8:0) => DG(20:0/8:0/0:0) + Phosphate; enzyme: Phosphatidate phosphatase LPIN1 (LPIN1)
5. DG(20:0/8:0/0:0) + Isoeicosanoyl-CoA => Coenzyme A + TG(20:0/8:0/i-20:0); enzyme: Diacylglycerol O-acyltransferase 1 (DGAT1)

Linked pathways
Glycolysis via Dihydroxyacetone phosphate

Proteins
Glycerol-3-phosphate acyltransferase 1, mitochondrial (GPAM, Q9HCL2); Glycerol-3-phosphate dehydrogenase [NAD(+)], cytoplasmic (GPD1, P21695); 1-acyl-sn-glycerol-3-phosphate acyltransferase alpha (AGPAT1, Q99943); Diacylglycerol O-acyltransferase 1 (DGAT1, O75907); Phosphatidate phosphatase LPIN1 (LPIN1, Q14693)

Metabolites
Coenzyme A; DG(20:0/8:0/0:0); Dihydroxyacetone phosphate; Eicosanoyl-CoA; Glycerol 3-phosphate; Hydrogen Ion; Isoeicosanoyl-CoA; LPA(20:0/0:0); NAD; NADH; Octanoyl-CoA; PA(20:0/8:0); Phosphate; TG(20:0/8:0/i-20:0); Water

References
PMID 18238778, PMID 21873652, PMID 16214399, PMID 8944226, PMID 24549054, PMID 7772607, PMID 14702039, PMID 17974005